# Folate biosynthesis - Helicobacter pylori HPAG1
KEGG pathway hpa00790
Organism: Helicobacter pylori HPAG1 (Prokaryotes > Bacteria > Campylobacterota > Helicobacter)
Projected from a reference pathway through KEGG orthologs, so not all of it need apply to this organism.
Class: Metabolism > Metabolism of cofactors and vitamins

PreQ1 biosynthesis, GTP => 7-Aminomethyl-7-deazaguanine (module M00988, complete in this genome):
1) GTP => Formamidopyrimidine nucleoside triphosphate. GTP + H2O <=> Formamidopyrimidine nucleoside triphosphate (R00428, EC 3.5.4.16). Catalysed by GTP cyclohydrolase IA: HPAG1_0909; GTP cyclohydrolase I: HPAG1_0943.
2) Formamidopyrimidine nucleoside triphosphate => 2,5-Diaminopyrimidine nucleoside triphosphate. Formamidopyrimidine nucleoside triphosphate + H2O <=> 2,5-Diaminopyrimidine nucleoside triphosphate + Formate (R05046, EC 3.5.4.16). Catalysed by GTP cyclohydrolase IA: HPAG1_0909; GTP cyclohydrolase I: HPAG1_0943.
3) 2,5-Diaminopyrimidine nucleoside triphosphate <=> 2,5-Diamino-6-(5'-triphosphoryl-3',4'-trihydroxy-2'-oxopentyl)-amino-4-oxopyrimidine (R05048, EC 3.5.4.16). Catalysed by GTP cyclohydrolase IA: HPAG1_0909; GTP cyclohydrolase I: HPAG1_0943.
4) 2,5-Diamino-6-(5'-triphosphoryl-3',4'-trihydroxy-2'-oxopentyl)-amino-4-oxopyrimidine => 7,8-Dihydroneopterin 3'-triphosphate. 7,8-Dihydroneopterin 3'-triphosphate + H2O <=> 2,5-Diamino-6-(5'-triphosphoryl-3',4'-trihydroxy-2'-oxopentyl)-amino-4-oxopyrimidine (R04639, EC 3.5.4.16). Catalysed by GTP cyclohydrolase IA: HPAG1_0909; GTP cyclohydrolase I: HPAG1_0943.
5) 7,8-Dihydroneopterin 3'-triphosphate => 6-Carboxy-5,6,7,8-tetrahydropterin. 7,8-Dihydroneopterin 3'-triphosphate + H2O <=> 6-Carboxy-5,6,7,8-tetrahydropterin + Acetaldehyde + Triphosphate (R09959, EC 4.1.2.50). Catalysed by 6-pyruvoyltetrahydropterin/6-carboxytetrahydropterin synthase: HPAG1_0913.
6) 6-Carboxy-5,6,7,8-tetrahydropterin => 7-Carboxy-7-carbaguanine. 6-Carboxy-5,6,7,8-tetrahydropterin <=> 7-Carboxy-7-carbaguanine + Ammonia (R10002, EC 4.3.99.3). Catalysed by 7-carboxy-7-deazaguanine synthase: HPAG1_0914.
7) 7-Carboxy-7-carbaguanine => 7-Cyano-7-carbaguanine. 2 ATP + Ammonia + 7-Carboxy-7-carbaguanine <=> 2 AMP + 2 Diphosphate + 7-Cyano-7-carbaguanine (R09978, EC 6.3.4.20). Catalysed by 7-cyano-7-deazaguanine synthase: HPAG1_0622.
8) 7-Cyano-7-carbaguanine => 7-Aminomethyl-7-carbaguanine. 7-Aminomethyl-7-carbaguanine + 2 NADP+ <=> 7-Cyano-7-carbaguanine + 2 NADPH + 2 H+ (R07605, EC 1.7.1.13). Catalysed by 7-cyano-7-deazaguanine reductase: HPAG1_1339.

Molybdenum cofactor biosynthesis, GTP => molybdenum cofactor (module M00880, complete in this genome):
1) GTP => (8S)-3',8-Cyclo-7,8-dihydroguanosine 5'-triphosphate. GTP + S-Adenosyl-L-methionine + Reduced acceptor <=> (8S)-3',8-Cyclo-7,8-dihydroguanosine 5'-triphosphate + 5'-Deoxyadenosine + L-Methionine + Acceptor (R09394, EC 4.1.99.22). Catalysed by GTP 3',8-cyclase: HPAG1_0753.
2) (8S)-3',8-Cyclo-7,8-dihydroguanosine 5'-triphosphate => Precursor Z. (8S)-3',8-Cyclo-7,8-dihydroguanosine 5'-triphosphate + H2O <=> Precursor Z + Diphosphate (R11372, EC 4.6.1.17). Catalysed by cyclic pyranopterin monophosphate synthase: HPAG1_0783.
3) Precursor Z => Molybdopterin. Precursor Z + 2 Thiocarboxy-[sulfur-carrier protein] <=> Molybdopterin + 2 Sulfur-carrier protein (R09395, EC 2.8.1.12). Catalysed by molybdopterin synthase catalytic subunit: HPAG1_0785.
4) Molybdopterin => Adenylated molybdopterin. ATP + Molybdopterin <=> Diphosphate + Adenylated molybdopterin (R09726, EC 2.7.7.75). Catalysed by molybdopterin adenylyltransferase: HPAG1_0784.
5) Adenylated molybdopterin => Molybdoenzyme molybdenum cofactor. Adenylated molybdopterin + Molybdate <=> Molybdoenzyme molybdenum cofactor + AMP + H2O (R09735, EC 2.10.1.1). Catalysed by molybdopterin molybdotransferase: HPAG1_0168.

Tetrahydrofolate biosynthesis, GTP => THF (module M00126, partly present):
1) GTP => Formamidopyrimidine nucleoside triphosphate. Reaction R00428 (HPAG1_0909, HPAG1_0943), as in step 1 of module M00988.
2) Formamidopyrimidine nucleoside triphosphate => 2,5-Diaminopyrimidine nucleoside triphosphate. Reaction R05046 (HPAG1_0909, HPAG1_0943), as in step 2 of module M00988.
3) 2,5-Diaminopyrimidine nucleoside triphosphate => 2,5-Diamino-6-(5'-triphosphoryl-3',4'-trihydroxy-2'-oxopentyl)-amino-4-oxopyrimidine. Reaction R05048 (HPAG1_0909, HPAG1_0943), as in step 3 of module M00988.
4) 2,5-Diamino-6-(5'-triphosphoryl-3',4'-trihydroxy-2'-oxopentyl)-amino-4-oxopyrimidine => 7,8-Dihydroneopterin 3'-triphosphate. Reaction R04639 (HPAG1_0909, HPAG1_0943), as in step 4 of module M00988.
5) 7,8-Dihydroneopterin 3'-triphosphate => Dihydroneopterin phosphate. Reaction R04638. No gene is listed for this step.
6) Dihydroneopterin phosphate => 7,8-Dihydroneopterin. Reaction R04621. No gene is listed for this step.
7) 7,8-Dihydroneopterin => 6-(Hydroxymethyl)-7,8-dihydropterin. 7,8-Dihydroneopterin <=> Glycolaldehyde + 6-(Hydroxymethyl)-7,8-dihydropterin (R03504, EC 4.1.2.25). Catalysed by 7,8-dihydroneopterin aldolase/epimerase/oxygenase: HPAG1_1402.
8) 6-(Hydroxymethyl)-7,8-dihydropterin => 6-Hydroxymethyl-7,8-dihydropterin diphosphate. ATP + 6-(Hydroxymethyl)-7,8-dihydropterin <=> AMP + 6-Hydroxymethyl-7,8-dihydropterin diphosphate (R03503, EC 2.7.6.3). Catalysed by 2-amino-4-hydroxy-6-hydroxymethyldihydropteridine diphosphokinase: HPAG1_0411.
9) From the product of step 7: 6-(Hydroxymethyl)-7,8-dihydropterin => Dihydropteroate. 6-(Hydroxymethyl)-7,8-dihydropterin + 4-Aminobenzoate <=> Dihydropteroate + H2O (R03066, EC 2.5.1.15). Catalysed by dihydropteroate synthase: HPAG1_1174.
10) From the product of step 8: 6-Hydroxymethyl-7,8-dihydropterin diphosphate => Dihydropteroate. 6-Hydroxymethyl-7,8-dihydropterin diphosphate + 4-Aminobenzoate <=> Diphosphate + Dihydropteroate (R03067, EC 2.5.1.15). Catalysed by dihydropteroate synthase: HPAG1_1174.
11) Dihydropteroate => Dihydrofolate. ATP + Dihydropteroate + L-Glutamate <=> ADP + Orthophosphate + Dihydrofolate (R02237, EC 6.3.2.12, 6.3.2.17). Catalysed by dihydrofolate synthase / folylpolyglutamate synthase: HPAG1_1494.
12) Dihydrofolate <=> Tetrahydrofolate. Reaction R00936 or R00939. No gene is listed for this step.

Further reactions:
- GTP => 2,5-Diamino-6-(5-phospho-D-ribosylamino)pyrimidin-4(3H)-one. GTP + 4 H2O <=> Formate + 2,5-Diamino-6-(5-phospho-D-ribosylamino)pyrimidin-4(3H)-one + 2 Orthophosphate (R00425, EC 3.5.4.25). Catalysed by GTP cyclohydrolase II: HPAG1_0787; 3,4-dihydroxy 2-butanone 4-phosphate synthase / GTP cyclohydrolase II: HPAG1_0789.
- 7,8-Dihydroneopterin 3'-triphosphate => 6-Pyruvoyltetrahydropterin. 7,8-Dihydroneopterin 3'-triphosphate <=> 6-Pyruvoyltetrahydropterin + Triphosphate (R04286, EC 4.2.3.12). Catalysed by 6-pyruvoyltetrahydropterin/6-carboxytetrahydropterin synthase: HPAG1_0913.
- 7,8-Dihydroneopterin => 7,8-Dihydroxanthopterin. 7,8-Dihydroneopterin + Oxygen <=> 7,8-Dihydroxanthopterin + Formate + Glycolaldehyde (R11037, EC 1.13.11.81). Catalysed by 7,8-dihydroneopterin aldolase/epimerase/oxygenase: HPAG1_1402.
- 7,8-Dihydroneopterin <=> 7,8-Dihydromonapterin (R11073, EC 5.1.99.8). Catalysed by 7,8-dihydroneopterin aldolase/epimerase/oxygenase: HPAG1_1402.
- Tetrahydrofolate <=> THF-L-glutamate. ATP + Tetrahydrofolate + L-Glutamate <=> ADP + Orthophosphate + THF-L-glutamate (R00942, EC 6.3.2.17). Catalysed by dihydrofolate synthase / folylpolyglutamate synthase: HPAG1_1494.
- Molybdoenzyme molybdenum cofactor => Guanylyl molybdenum cofactor. Molybdoenzyme molybdenum cofactor + GTP <=> Guanylyl molybdenum cofactor + Diphosphate (R11581, EC 2.7.7.77). Catalysed by molybdenum cofactor guanylyltransferase: HPAG1_0754.
- Chorismate => 4-Amino-4-deoxychorismate. Chorismate + L-Glutamine <=> 4-Amino-4-deoxychorismate + L-Glutamate (R01716, EC 2.6.1.85). Catalysed by para-aminobenzoate synthetase / 4-amino-4-deoxychorismate lyase: HPAG1_0295.
- 4-Amino-4-deoxychorismate => 4-Aminobenzoate. 4-Amino-4-deoxychorismate <=> 4-Aminobenzoate + Pyruvate (R05553, EC 4.1.3.38). Catalysed by para-aminobenzoate synthetase / 4-amino-4-deoxychorismate lyase: HPAG1_0295.
- THF-polyglutamate <=> THF-polyglutamate. ATP + THF-polyglutamate(n) + L-Glutamate <=> ADP + Orthophosphate + THF-polyglutamate(n+1) (R04241, EC 6.3.2.17). Catalysed by dihydrofolate synthase / folylpolyglutamate synthase: HPAG1_1494.

Modules complete in this genome:
- Molybdenum cofactor biosynthesis, GTP => molybdenum cofactor (M00880)
- PreQ1 biosynthesis, GTP => 7-Aminomethyl-7-deazaguanine (M00988)
